Plant polysaccharide degradation in Escherichia coli KTE27
Subsystem of AGORA2 Escherichia coli KTE27, a genome-scale metabolic model of Escherichia coli KTE27, version 2.01. It holds 5 reactions and 4 genes.

reaction | equation | compartment | EC | gene rule | PMID
ABGAFT: UDP-apiose:apigenin 7-O-beta-D-glucoside 2-O-beta-D-apiofuranosyltransferase | Apigenin 7-O-beta-D-glucoside + UDP-apiose ⇌ Apigenin 7-O-[beta-D-apiosyl-(1->2)-beta-D-glucoside] + proton + UDP | cytosol | - | WEM_RS21780 | -
ARABPT: ATP:L-arabinose 1-phosphotransferase | L-arabinose + ATP ⇌ ADP + beta-L-Arabinose 1-phosphate | cytosol | - | WP_000144110.1 or WEM_RS00400 | -
GALS3: a-galactosidase (melibiose) | Water + Melibiose → D-Galactose + D-glucose | cytosol | 3.2.1.22 | WEM_RS16515 | -
STYSGH: a-galactosidase (stachyose) | Water + Stachyose ⇌ D-Galactose + Raffinose | cytosol | 3.2.1.22 | WEM_RS16515 | -
RAFGH: Raffinose galactohydrolase | Water + Raffinose → D-Galactose + Sucrose | cytosol | 3.2.1.22 | WEM_RS16515 | -